Cardiolipin Biosynthesis CL(a-13:0/a-17:0/i-21:0/25:0) (SMP0419064)

Organism: Mus musculus
Category: Metabolite Pathway / Metabolic

Description
Cardiolipin (CL) is an important component of the inner mitochondrial membrane where it constitutes about 20% of the total lipid composition. It is essential for the optimal function of numerous enzymes that are involved in mitochondrial energy metabolism (Wikipedia). Cardiolipin biosynthesis occurs mainly in the mitochondria, but there also exists an alternative synthesis route for CDP-diacylglycerol that takes place in the endoplasmic reticulum. This second route may supplement this pathway. All membrane-localized enzymes are coloured dark green in the image. First, dihydroxyacetone phosphate (or glycerone phosphate) from glycolysis is used by the cytosolic enzyme glycerol-3-phosphate dehydrogenase [NAD(+)] to synthesize sn-glycerol 3-phosphate. Second, the mitochondrial outer membrane enzyme glycerol-3-phosphate acyltransferase esterifies an acyl-group to the sn-1 position of sn-glycerol 3-phosphate to form 1-acyl-sn-glycerol 3-phosphate (lysophosphatidic acid or LPA). Third, the enzyme 1-acyl-sn-glycerol-3-phosphate acyltransferase converts LPA into phosphatidic acid (PA or 1,2-diacyl-sn-glycerol 3-phosphate) by esterifying an acyl-group to the sn-2 position of the glycerol backbone. PA is then transferred to the inner mitochondrial membrane to continue cardiolipin synthesis. Fourth, magnesium-dependent phosphatidate cytidylyltransferase catalyzes the conversion of PA into CDP-diacylglycerol. Fifth, CDP-diacylglycerol--glycerol-3-phosphate 3-phosphatidyltransferase synthesizes phosphatidylglycerophosphate (PGP). Sixth, phosphatidylglycerophosphatase and protein-tyrosine phosphatase dephosphorylates PGP to form phosphatidylglycerol (PG). Last, cardiolipin synthase catalyzes the synthesis of cardiolipin by transferring a phosphatidyl group from a second CDP-diacylglycerol to PG. It requires a divalent metal cation cofactor.

Reactions among these elements
1. Dihydroxyacetone phosphate + NADH => Glycerol 3-phosphate + NAD; catalysed by Glycerol-3-phosphate dehydrogenase [NAD(+)], cytoplasmic (Gpd1)
2. Anteisotridecanoyl-CoA + Glycerol 3-phosphate => Coenzyme A + LysoPA(a-13:0/0:0); catalysed by Glycerol-3-phosphate acyltransferase
3. LysoPA(a-13:0/0:0) + Anteisoheptadecanoyl-CoA => PA(a-13:0/a-17:0) + Coenzyme A; catalysed by 1-Acyl-sn-glycerol-3-phosphate acyltransferase epsilon
4. Cytidine triphosphate + PA(a-13:0/a-17:0) => Pyrophosphate + CDP-DG(a-13:0/a-17:0); catalysed by Phosphatidate cytidylyltransferase 2
5. CDP-DG(a-13:0/a-17:0) + Glycerol 3-phosphate => PGP(a-13:0/a-17:0) + Cytidine monophosphate; catalysed by CDP-diacylglycerol--glycerol-3-phosphate 3-phosphatidyltransferase, mitochondrial

Proteins
Glycerol-3-phosphate dehydrogenase [NAD(+)], cytoplasmic (Gpd1, P13707); Glycerol-3-phosphate dehydrogenase [NAD(+)], cytoplasmic (Gpd1, Q5DTS5); 1-Acyl-sn-glycerol-3-phosphate acyltransferase epsilon (Agpat5, Q9D1E8); 1-acyl-sn-glycerol-3-phosphate acyltransferase epsilon (Agpat5, Q8CGN6); Phosphatidate cytidylyltransferase 2 (Cds2, Q99L43); Phosphatidate cytidylyltransferase 2 (Cds2, Q6NSU1); CDP-diacylglycerol--glycerol-3-phosphate 3-phosphatidyltransferase, mitochondrial (Pgs1, Q8BHF7); CDP-diacylglycerol--glycerol-3-phosphate 3-phosphatidyltransferase, mitochondrial (Pgs1, Q8R4R7); Phosphatidylglycerophosphatase and protein-tyrosine phosphatase 1 (Ptpmt1, Q66GT5); Phosphatidylglycerophosphatase and protein-tyrosine phosphatase 1 (Ptpmt1, Q9D622); Glycerol-3-phosphate acyltransferase; Cardiolipin synthase

Genes in the diagram
Gpam, Crls1

Metabolites
Anteisoheptadecanoyl-CoA; Anteisotridecanoyl-CoA; CDP-DG(a-13:0/a-17:0); Coenzyme A; Cytidine monophosphate; Cytidine triphosphate; Dihydroxyacetone phosphate; Glycerol 3-phosphate; Hydrogen Ion; LysoPA(a-13:0/0:0); NAD; NADH; PA(a-13:0/a-17:0); PG(16:0/16:0); PGP(a-13:0/a-17:0); Phosphate; Pyrophosphate; Water

References
PMID 3027100, PMID 3755721, PMID 3015943, PMID 1721057, PMID 16682971, PMID 16141072